One subsystem of bin_169 (David-Lee86/min-com-choc), a genome-scale metabolic model of an organism or community that the file does not name: 5 reactions and 8 genes.

1. UDPglucose 4-epimerase
   UDP-α-D-glucose ⇌ UDP-α-D-galactose  (cytosol)
   Genes: (bin_169_contig68_29927_30286_+) or (bin_169_contig36_423_1436_-) or (bin_169_contig43_72054_74033_+)

2. D-galactose 1-epimerase
   β-D-galactopyranose → α-D-galactopyranose  (cytosol)
   Genes: bin_169_contig55_42187_43221_+

3. galactokinase
   α-D-galactopyranose + ATP → H+ + α-D-galactose 1-phosphate + ADP  (cytosol)
   Genes: (bin_169_contig55_41045_42193_+) or (bin_169_contig55_40001_41044_+)

4. UDPglucose:alpha-D-galactose-1-phosphate uridylyltransferase
   UDP-α-D-glucose + α-D-galactose 1-phosphate → UDP-α-D-galactose + α-D-glucopyranose 1-phosphate  (cytosol)
   Genes: bin_169_contig55_40001_41044_+

5. phosphoglucomutase
   α-D-glucopyranose 1-phosphate ⇌ D-glucopyranose 6-phosphate  (cytosol)
   Genes: (bin_169_contig52_85218_86552_+) or (bin_169_contig7_1610_3250_-)

Genes: bin_169_contig68_29927_30286_+, bin_169_contig36_423_1436_-, bin_169_contig43_72054_74033_+, bin_169_contig55_41045_42193_+, bin_169_contig55_40001_41044_+, bin_169_contig52_85218_86552_+, bin_169_contig7_1610_3250_-, bin_169_contig55_42187_43221_+

Subsystem: D-galactose degradation I (Leloir pathway)